One subsystem of Acinetobacter baumannii ATCC 17978 (ModelSEED/ProjectNotebooks), a genome-scale metabolic model of Acinetobacter baumannii ATCC 17978: 9 reactions and 16 genes.
The model file names no subsystems; reactions are grouped by the subsystem or pathway that their identifiers have in BiGG, VMH, KEGG or MetaCyc, so a group may be only a fragment of its pathway.

reaction | equation | compartment | EC | gene rule | PMID
benzoate 1,2-dioxygenase | NADH + Benzoate + H+ + O2 -> cis-1,2-dihydroxybenzoate + NAD | cytosol | 1.14.12.10 | peg_1257 or peg_1256 or peg_1955 | -
cis-1,2-dihydroxycyclohexa-3,5-diene-1-carboxylate:NAD+ | cis-1,2-dihydroxybenzoate + NAD -> NADH + CO2 + Catechol | cytosol | 1.3.1.25 | peg_1254 | -
Catechol:oxygen 1,2-oxidoreductase(decyclizing) | Catechol + O2 -> cis,cis-Muconate + 2 H+ | cytosol | 1.13.11.1 | peg_1939 | -
rxn03898 | NADPH + Benzoate + H+ + O2 -> cis-1,2-dihydroxybenzoate + NADP | cytosol | 1.14.12.10 | peg_1257 or peg_1256 or peg_1955 | -
2-Carboxy-2,5-dihydro-5-oxofuran-2-acetate lyase (decyclizing) | 4-Carboxymuconolactone <-> 3-Carboxy-cis,cis-muconate + H+ | cytosol | 5.5.1.2 | peg_1983 | -
Protocatechuate:oxygen 3,4-oxidoreductase (decyclizing) | Protocatechuate + O2 -> 3-Carboxy-cis,cis-muconate + 2 H+ | cytosol | 1.13.11.3 | peg_1978 and peg_1977 | -
4-Carboxymuconolactone carboxy-lyase | 4-Carboxymuconolactone + H+ -> CO2 + 3-oxoadipate-enol-lactone | cytosol | 4.1.1.44 | peg_2441 or peg_1979 | -
4-Carboxymethylbut-3-en-4-olide enol-lactonohydrolase | H2O + 3-oxoadipate-enol-lactone -> 3-Oxoadipate + H+ | cytosol | 3.1.1.24 | peg_1982 or peg_1944 | -
Succinyl-CoA:3-oxoadipate CoA-transferase | Succinyl-CoA + 3-Oxoadipate <-> Succinate + 3-Oxoadipyl-CoA | cytosol | 2.8.3.6 | peg_1987 or peg_1986 or peg_1941 or peg_1940 | -

Genes: peg_1257, peg_1256, peg_1955, peg_1254, peg_1939, peg_1983, peg_1987, peg_1986, peg_1941, peg_1940, peg_1982, peg_1944, peg_1978, peg_1977, peg_2441, peg_1979

Subsystem: Benzoate degradation